Organism: Bos taurus
Category: Metabolic

Reactions:
1. NADH + Dihydroxyacetone phosphate + Hydrogen Ion => NAD + Glycerol 3-phosphate; catalyst: Glycerol-3-phosphate dehydrogenase [NAD(+)], cytoplasmic (GPD1)
2. Palmityl-CoA + Glycerol 3-phosphate => Coenzyme A + LPA(16:0/0:0); catalyst: Dihydroxyacetone phosphate acyltransferase (GNPAT)
3. Transport: LPA(16:0/0:0) [Mitochondrial Outer Membrane] => LPA(16:0/0:0) [Endoplasmic Reticulum Membrane]
4. alpha-Linolenoyl-CoA + LPA(16:0/0:0) => Coenzyme A + PA(16:0/18:3(9Z,12Z,15Z)); catalyst: 1-acyl-sn-glycerol-3-phosphate acyltransferase alpha (AGPAT1)
5. Water + PA(16:0/18:3(9Z,12Z,15Z)) => DG(16:0/18:3(9Z,12Z,15Z)/0:0) + Phosphate; catalyst: Lipin 1 (LPIN1)
6. DG(16:0/18:3(9Z,12Z,15Z)/0:0) + alpha-Linolenoyl-CoA => Coenzyme A + TG(16:0/18:3(9Z,12Z,15Z)/18:3(9Z,12Z,15Z)); catalyst: Diacylglycerol O-acyltransferase 1 (DGAT1)

Linked pathways:
Glycolysis via Dihydroxyacetone phosphate

Proteins:
Glycerol-3-phosphate dehydrogenase [NAD(+)], cytoplasmic (GPD1, Q5EA88); Dihydroxyacetone phosphate acyltransferase (GNPAT, A4IF87); Lipin 1 (LPIN1, E1BPE8); Diacylglycerol O-acyltransferase 1 (DGAT1, Q8MK44); 1-acyl-sn-glycerol-3-phosphate acyltransferase alpha (AGPAT1, Q95JH2)

Metabolites:
Coenzyme A; DG(16:0/18:3(9Z,12Z,15Z)/0:0); Dihydroxyacetone phosphate; Glycerol 3-phosphate; Hydrogen Ion; LPA(16:0/0:0); NAD; NADH; PA(16:0/18:3(9Z,12Z,15Z)); Palmityl-CoA; Phosphate; TG(16:0/18:3(9Z,12Z,15Z)/18:3(9Z,12Z,15Z)); Water; alpha-Linolenoyl-CoA

Description:
A triglyceride (TG, triacylglycerol, TAG, or triacylglyceride) is an ester derived from glycerol and three fatty acids. Triglycerides are the main constituents of body fat in humans and other animals, as well as vegetable fat. They are also present in the blood to enable the bidirectional transference of adipose fat and blood glucose from the liver, and are a major component of human skin oils (Wikipedia). De novo biosynthesis of triglycerides is also known as the phosphatidic acid pathway, and it is mainly associated with the liver and adipose tissue. All membrane-localized enzymes are coloured dark green in the image. First, dihydroxyacetone phosphate (or glycerone phosphate) from glycolysis is used by the cytosolic enzyme glycerol-3-phosphate dehydrogenase [NAD(+)] to synthesize sn-glycerol 3-phosphate. Second, the mitochondrial outer membrane enzyme glycerol-3-phosphate acyltransferase esterifies an acyl-group to the sn-1 position of sn-glycerol 3-phosphate to form 1-acyl-sn-glycerol 3-phosphate (lysophosphatidic acid or LPA). The next three steps are localized to the endoplasmic reticulum membrane. The enzyme 1-acyl-sn-glycerol-3-phosphate acyltransferase converts LPA into phosphatidic acid (1,2-diacyl-sn-glycerol 3-phosphate) by esterifying an acyl-group to the sn-2 position of the glycerol backbone. Next, magnesium-dependent phosphatidate phosphatase catalyzes the conversion of phosphatidic acid into diacylglycerol. Last, the enzyme diacylglycerol O-acyltransferase synthesizes triacylglycerol from diacylglycerol and a fatty acyl-CoA.

Pathway: De Novo Triacylglycerol Biosynthesis TG(16:0/18:3(9Z,12Z,15Z)/18:3(9Z,12Z,15Z)) (SMP0074032, PW075048)